Riboflavin metabolism in Leptospira interrogans
Subsystem of 173.210 (emmamglass/PATHGENN), a genome-scale metabolic model of Leptospira interrogans. It holds 11 reactions and 8 genes.
The model file names no subsystems; reactions are grouped by the subsystem or pathway that their identifiers have in BiGG, VMH, KEGG or MetaCyc, so a group may be only a fragment of its pathway.
Identifiers like bcoh:BC6307_04420 are KEGG genes, often of other species, which seem to stand in for this genome's matching genes.

reaction | equation | compartment | EC | gene rule | PMID
5-amino-6-(5-phosphoribitylamino)uracil phosphatase | 5-Amino-6--5-phosphoribitylaminouracil + H2O => 4--1-D-Ribitylamino-5-aminouracil + Phosphate | cytosol | 3.1.3.-, 3.1.3.104 | bcoh:BC6307_04420 | -
5-amino-6-(D-ribitylamino)uracil butanedionetransferase | 3-4-dihydroxy-2-butanone4-phosphate + 4--1-D-Ribitylamino-5-aminouracil => 6-7-Dimethyl-8--1-D-ribityllumazine + 2 H2O + Phosphate + H+ | cytosol | 2.5.1.78 | lic:LIC_10403 | -
6,7-Dimethyl-8-(1-D-ribityl)lumazine:6,7-dimethyl-8-(1-D-ribityl) | H+ + 2 6-7-Dimethyl-8--1-D-ribityllumazine => Riboflavin + 4--1-D-Ribitylamino-5-aminouracil | cytosol | 2.5.1.9 | lil:LA_1145 | -
ATP:riboflavin 5'-phosphotransferase | Riboflavin + ATP <=> ADP + FMN | cytosol | 2.7.1.26 | sbr:SY1_23010 or lic:LIC_10728 | -
ATP:FMN adenylyltransferase | ATP + FMN => FAD + PPi | cytosol | 2.7.7.2 | sbr:SY1_23010 or lic:LIC_10728 | -
5-Amino-6-(5-Phosphoribitylamino)Uracil:Nadp+ 1'-Oxidoreductase | NADP + 5-Amino-6--5-phosphoribitylaminouracil <=> NADPH + H+ + 5-Amino-6--5-phosphoribosylaminouracil | cytosol | 1.1.1.193 | lis:LIL_11081 | -
3,4-Dihydroxy-2-butanone 4-phosphate synthase | D-Ribulose5-phosphate => Formate + H+ + 3-4-dihydroxy-2-butanone4-phosphate | cytosol | 4.1.99.12 | lil:LA_1147 | -
GTP 7,8-8,9-dihydrolase (diphosphate-forming) | 3 H2O + GTP => PPi + Formate + 3 H+ + 2,5-Diamino-6-(5'-phosphoribosylamino)-4-pyrimidineone | cytosol | 3.5.4.25 | lil:LA_1147 | -
2,5-Diamino-6-(5-Phospho-D-Ribitylamino)Pyrimidin-4(3H)-One:Nad+ 1'-Oxidoreductase | 2,5-Diamino-6-(5'-phosphoribosylamino)-4-pyrimidineone + NADH + H+ <=> 2,5-diamino-6-ribitylamino-4(3H)-pyrimidinone 5'-phosphate + NAD | cytosol | 1.1.1.302 | lie:LIF_A3207 | -
2,5-Diamino-6-(5-Phospho-D-Ribitylamino)Pyrimidin-4(3H)-One:Nadp+ 1'-Oxidoreductase | NADPH + H+ + 2,5-Diamino-6-(5'-phosphoribosylamino)-4-pyrimidineone <=> NADP + 2,5-diamino-6-ribitylamino-4(3H)-pyrimidinone 5'-phosphate | cytosol | 1.1.1.302 | lie:LIF_A3207 | -
2,5-Diamino-6-hydroxy-4-(5-phosphoribosylamino)-pyrimidine 2-aminohydrolase | H2O + H+ + 2,5-Diamino-6-(5'-phosphoribosylamino)-4-pyrimidineone => 5-Amino-6--5-phosphoribosylaminouracil + NH3 | cytosol | 3.5.4.26 | lis:LIL_11081 | -

Genes: bcoh:BC6307_04420, sbr:SY1_23010, lic:LIC_10728, lie:LIF_A3207, lic:LIC_10403, lil:LA_1145, lis:LIL_11081, lil:LA_1147